Reactions with no subsystem in Streptococcus agalactiae GB00003
Subsystem of AGORA2 Streptococcus agalactiae GB00003, a genome-scale metabolic model of Streptococcus agalactiae GB00003, version 2.01. It holds 13 reactions and 18 genes.

1. ATP synthase (four protons for one ATP) (ATPS4), EC 3.6.3.14
   ADP [cytosol] + 4 proton [extracellular space] + hydrogenphosphate [cytosol] -> ATP [cytosol] + Water [cytosol] + 3 proton [cytosol]
   Genes: SAG0301_RS117165 and SAG0301_RS117170 and unknown gene and SAG0301_RS117175 and (SAG0301_RS117155 or WP_000068054.1) and unknown genes and SAG0301_RS117160 and unknown gene

2. cytochrome oxidase bd (ubiquinol-8: 2 protons) (CYTBD), EC 1.10.3.14
   2 proton [cytosol] + 0.5 O2 [cytosol] + Ubiquinol-8 [cytosol] -> Water [cytosol] + 2 proton [extracellular space] + Ubiquinone-8 [cytosol]
   Genes: 1154892.3.1374.peg or 1154892.3.1375.peg

3. flavin reductase (NAD) (FLVRx), EC 1.5.1.36, 1.5.1.41
   proton + Nicotinamide adenine dinucleotide - reduced + Riboflavin -> Nicotinamide adenine dinucleotide + Reduced riboflavin  (cytosol)
   Genes: SAG0301_RS111810

4. ferredoxin oxidoreductase (FRDOr), EC 1.18.1.2
   Reduced ferredoxin + Nicotinamide adenine dinucleotide phosphate <-> Oxidized ferredoxin + proton + Nicotinamide adenine dinucleotide phosphate - reduced  (cytosol)
   Genes: WP_001044158.1

5. hydrogenase (ubiquinone-8: 2 protons) (HYD1), EC 1.12.99.6
   Hydrogen [cytosol] + 2 proton [cytosol] + Ubiquinone-8 [cytosol] -> 2 proton [extracellular space] + Ubiquinol-8 [cytosol]
   Genes: unknown genes and (SAG0301_RS115195 or WP_000151500.1) and unknown genes

6. NADH dehydrogenase (ubiquinone-8 ) (NADH5), EC 1.6.5.3
   proton + Nicotinamide adenine dinucleotide - reduced + Ubiquinone-8 -> Nicotinamide adenine dinucleotide + Ubiquinol-8  (cytosol)
   Genes: QOR44_RS02615 or SAG0301_RS114325 or SAG0301_RS115200 or WP_000659009.1

7. NADH dehydrogenase (ubiquinone-8 & 3.5 protons) (NADH6), EC 1.6.5.3
   4.5 proton [cytosol] + Nicotinamide adenine dinucleotide - reduced [cytosol] + Ubiquinone-8 [cytosol] -> 3.5 proton [extracellular space] + Nicotinamide adenine dinucleotide [cytosol] + Ubiquinol-8 [cytosol]
   Genes: nox or WP_000137253.1

8. NADH dehydrogenase (demethylmenaquinone-8 & 2.8 protons) (NADH8), EC 1.6.5.3
   2-Demethylmenaquinone 8 [cytosol] + 3.8 proton [cytosol] + Nicotinamide adenine dinucleotide - reduced [cytosol] -> 2-Demethylmenaquinol 8 [cytosol] + 2.8 proton [extracellular space] + Nicotinamide adenine dinucleotide [cytosol]
   Genes: WP_000137253.1 or nox

9. NADH dehydrogenase (demethylmenaquinone-8 & 0 protons) (NADH9), EC 1.6.5.3
   2-Demethylmenaquinone 8 + proton + Nicotinamide adenine dinucleotide - reduced -> 2-Demethylmenaquinol 8 + Nicotinamide adenine dinucleotide  (cytosol)
   Genes: QOR44_RS02615 or SAG0301_RS114325 or SAG0301_RS115200 or WP_000659009.1

10. cytochrome oxidase bd (menaquinol-8: 2 protons) (CYTBD2), EC 1.10.3.12
   2 proton [cytosol] + Menaquinol 8 [cytosol] + 0.5 O2 [cytosol] -> Water [cytosol] + 2 proton [extracellular space] + Menaquinone 8 [cytosol]
   Genes: 1154892.3.1374.peg or 1154892.3.1375.peg

11. NADH dehydrogenase (menaquinone-8 & 0 protons) (NADH10), EC 1.6.5.3
   proton + Menaquinone 8 + Nicotinamide adenine dinucleotide - reduced -> Menaquinol 8 + Nicotinamide adenine dinucleotide  (cytosol)
   Genes: SAG0301_RS114325 or WP_000659009.1 or SAG0301_RS115200 or QOR44_RS02615

12. NADH dehydrogenase (menaquinone-8 & 2 protons) (NADH7), EC 1.6.5.3
   3 proton [cytosol] + Menaquinone 8 [cytosol] + Nicotinamide adenine dinucleotide - reduced [cytosol] -> 2 proton [extracellular space] + Menaquinol 8 [cytosol] + Nicotinamide adenine dinucleotide [cytosol]
   Genes: WP_000137253.1 or nox

13. bio1
   0.0079397 10-Formyltetrahydrofolate + 0.0079397 2-Demethylmenaquinone 8 + 0.0079397 5-Methyltetrahydrofolate + 0.0079397 acyl carrier protein + 0.0018061 Peptidoglycan polymer (n subunits) + 0.0079397 Adenosylcobalamin + 0.0018061 Anteisoheptadecanoyllipoteichoic acid (n=24), linked, unsubstituted + 0.0018061 Anteisoheptadecanoyllipoteichoic acid (n=24), linked, N-acetyl-D-glucosamine + 0.0018061 Anteisoheptadecanoyllipoteichoic acid (n=24), linked, D-alanine substituted + 0.0018061 Anteisoheptadecanoyllipoteichoic acid (n=24), linked, glucose substituted + 0.26756 L-alanine + 0.0079397 S-Adenosyl-L-methionine + 0.1934 L-arginine + 0.14833 L-asparagine + 0.14833 L-aspartate + 41.2914 ATP + 0.0079397 calcium(2+) + 0.0079397 Chloride + 0.0085871 cardiolipin (tetraoctadecanoyl, n-C18:0) + 0.0085871 cardiolipin (14-methyl-hexadecanoyl, anteiso-C17) + 0.0085871 cardiolipin (15-methyl-hexadecanoyl, iso-C17) + 0.0079397 Coenzyme A + 0.0079397 Co2+ + 0.026124 CTP + 0.0079397 Cu2+ + 0.056954 L-cysteine + 0.01739 dATP + 0.0094877 dCTP + 0.0094877 dGTP + DNA replication + 0.01739 dTTP + 0.0079397 Flavin adenine dinucleotide oxidized + 0.0079397 Fe2+ + 0.0079397 Fe3+ + 0.261 L-glutamine + 0.261 L-glutamate + 0.40933 Glycine + 0.0018061 glycerol teichoic acid (n=45), linked, unsubstituted + 0.0018061 glycerol teichoic acid (n=45), linked, D-ala substituted + 0.0018061 glycerol teichoic acid (n=45), linked, glucose substituted + 0.0079397 Reduced glutathione + 0.042403 GTP + 41.257 proton + 0.081948 L-histidine + 0.0018061 Isoheptadecanoyllipoteichoic acid (n=24), linked, unsubstituted + 0.0018061 Isoheptadecanoyllipoteichoic acid (n=24), linked, N-acetyl-D-glucosamine + 0.0018061 Isoheptadecanoyllipoteichoic acid (n=24), linked, D-alanine substituted + 0.0018061 Isoheptadecanoyllipoteichoic acid (n=24), linked, glucose substituted + 0.27043 L-isoleucine + 0.0079397 potassium + 0.34746 L-leucine + 0.3237 L-lysine + 0.1135 L-methionine + 0.0079397 magnesium + 0.0079397 Mn2+ + 0.0079397 Menaquinone 8 + 0.0079397 Nicotinamide adenine dinucleotide + 0.0079397 Nicotinamide adenine dinucleotide phosphate + 0.0085871 phosphatidylethanolamine (dioctadecanoyl, n-C18:0) + 0.0085871 Phosphatidylethanolamine (14-methyl-hexadecanoyl, anteiso-C17) + 0.0085871 Phosphatidylethanolamine (15-methyl-hexadecanoyl, iso-C17) + 0.0085871 Phosphatidylglycerol (dioctadecanoyl, n-C18:0) + 0.0085871 Phosphatidylglycerol (14-methyl-hexadecanoyl, anteiso-C17) + 0.0085871 Phosphatidylglycerol (15-methyl-hexadecanoyl, iso-C17) + 0.17619 L-phenylalanine + 0.0079397 Protoheme + 0.16103 L-proline + Protein biosynthesis + 0.0079397 Putrescine + 0.0079397 Pyridoxal 5-phosphate + 0.0079397 Ubiquinone-8 + 0.0079397 Riboflavin + RNA transcription + 0.21675 L-serine + 0.0079397 Siroheme + 0.0079397 sulfate + 0.0079397 Spermidine + 0.0018061 Stearoyllipoteichoic acid (n=24), linked, unsubstituted + 0.0018061 Stearoyllipoteichoic acid (n=24), linked, N-acetyl-D-glucosamine + 0.0018061 Stearoyllipoteichoic acid (n=24), linked, D-alanine substituted + 0.0018061 Stearoyllipoteichoic acid (n=24), linked, glucose substituted + 0.0018061 minor teichoic acid (acetylgalactosamine glucose phosphate, n=30) + 0.0079397 5,6,7,8-Tetrahydrofolate + 0.0079397 Thiamine diphosphate + 0.18684 L-threonine + 0.054496 L-tryptophan + 0.11104 L-tyrosine + 0.0018061 Undecaprenyl diphosphate + 0.028225 UTP + 0.30772 L-valine + 0.0079397 Zinc -> 0.0072242 Peptidoglycan polymer (n-1 subunits) + 41.257 ADP + 0.0079397 apoprotein + Produced biomass + 0.0079397 Cobinamide + 0.0079397 5,6-Dimethylbenzimidazole + 45.354 Water + 41.2491 hydrogenphosphate + 0.1849 Diphosphate  (cytosol)